EMBL GEMs Corynebacterium ureicelerivorans IMMIB RIV 2301: Anaplerotic Reactions
Organism: Corynebacterium ureicelerivorans IMMIB RIV 2301
3 reactions and 4 genes.
The model file names no subsystems; reactions are grouped by the subsystem or pathway that their identifiers have in BiGG, VMH, KEGG or MetaCyc, so a group may be only a fragment of its pathway.

- H2O + Diphosphate => H+ + 2 Phosphate in the cytosol. Inorganic diphosphatase (EC 3.6.1.1), encoded by WP_038612627.1 or WP_038613036.1 or WP_038613617.1.
- H2O + Inorganic triphosphate => H+ + Phosphate + Diphosphate in the cytosol. Inorganic triphosphatase (EC 3.6.1.25), encoded by WP_038613617.1.
- ATP + Oxaloacetate => ADP + CO2 + Phosphoenolpyruvate in the cytosol. Phosphoenolpyruvate carboxykinase (EC 4.1.1.49), encoded by WP_038613217.1.